SRR9205931.asm1 (Gibbons-Lab/2021_microbiome_course_data): Transport, Outer Membrane
Organism: an organism or community that the file does not name
41 reactions and 6 genes.
The model file names no subsystems; reactions are grouped by the subsystem or pathway that their identifiers have in BiGG, VMH, KEGG or MetaCyc, so a group may be only a fragment of its pathway.

1. 1,4-alpha-D-glucan transport via diffusion (extracellular to periplasm) irreversible, EC 2.4.1.161
   1,4-alpha-D-glucan [extracellular space] -> 1,4-alpha-D-glucan [periplasm]

2. 2 5 diketo D gluconate transport via diffusion  extracellular to periplasm
   2,5-diketo-D-gluconate [extracellular space] <-> 2,5-diketo-D-gluconate [periplasm]

3. Ketogluconate transport via diffusion  extracellular to periplasm
   2-Dehydro-D-gluconate [extracellular space] <-> 2-Dehydro-D-gluconate [periplasm]

4. 3-methylbutanoic acid transport via diffusion (extracellular to periplasm)
   3-Methylbutanoic acid [extracellular space] <-> 3-Methylbutanoic acid [periplasm]

5. 4 Oxopentanoate transport via diffusion
   4 Oxopentanoate [extracellular space] <-> 4 Oxopentanoate [periplasm]

6. Ampicilin transport  extracellular
   Ampicillin [extracellular space] <-> Ampicillin [periplasm]

7. L Carnosine transport via diffusion  extracellular to periplasm
   L-Carnosine [extracellular space] <-> L-Carnosine [periplasm]

8. Chloramphenicol transport via TolC system
   Chloramphenicol [periplasm] + H+ [periplasm] -> Chloramphenicol [extracellular space] + H+ [cytosol]
   Genes: k141_64_169 or (k141_60_25 and k141_68_149) or (k141_56_255 and k141_60_25 and k141_68_149)

9. Co transport via diffusion (extracellular to periplasm)
   Carbon monoxide [extracellular space] <-> Carbon monoxide [periplasm]
   Genes: none (spontaneous)

10. Deoxyadenosine transport via diffusion (extracellular to periplasm)
   Deoxyadenosine [extracellular space] <-> Deoxyadenosine [periplasm]

11. Deoxycytidine transport via diffusion (extracellular to periplasm)
   Deoxycytidine [extracellular space] <-> Deoxycytidine [periplasm]

12. Doxorubicin transport via TolC system
   Doxorubicin [periplasm] + H+ [periplasm] -> Doxorubicin [extracellular space] + H+ [cytosol]
   Genes: k141_60_25 and k141_68_149

13. Deoxyuridine transport via diffusion (extracellular to periplasm)
   Deoxyuridine [extracellular space] <-> Deoxyuridine [periplasm]

14. Ferric-dicitrate transport via ton system (extracellular)
   Fe(III)dicitrate [extracellular space] + H+ [periplasm] -> Fe(III)dicitrate [periplasm] + H+ [cytosol]
   Genes: k141_39_155

15. Fe-enterobactin transport via ton system (extracellular)
   Fe-enterobactin [extracellular space] + H+ [periplasm] -> Fe-enterobactin [periplasm] + H+ [cytosol]
   Genes: k141_61_44

16. Fusidic acid transport via TolC system
   Fusidic acid [periplasm] + H+ [periplasm] -> Fusidic acid [extracellular space] + H+ [cytosol]
   Genes: k141_60_25 and k141_68_149

17. Heptanoate transport via diffusion  extracellular to periplasm
   Heptanoate [extracellular space] -> Heptanoate [periplasm]

18. Inosine transport via diffusion (extracellular to periplasm)
   Inosine [extracellular space] <-> Inosine [periplasm]

19. MaltoseMaltotriose transport via diffusion (extracellular to periplasm) irreversible
   Maltose [extracellular space] -> Maltose [periplasm]

20. 1-O-methyl-Beta-D-glucuronate via diffusion (extracellular)
   1-O-methyl-Beta-D-glucuronate [extracellular space] <-> 1-O-methyl-Beta-D-glucuronate [periplasm]

21. M xylene  outer membrane porin transport
   M-Xylene [extracellular space] <-> M-Xylene [periplasm]

22. Nitrogen exchange, diffusion (extra-organism to periplasm)
   Nitrogen [extracellular space] <-> Nitrogen [periplasm]

23. 7 Phenylheptanoic acid transport via diffusion  extracellular to periplasm
   7 Phenylheptanoic acid [extracellular space] -> 7 Phenylheptanoic acid [periplasm]

24. 6 Phenylhexanoic transport via diffusion  extracellular to periplasm
   6 Phenylhexanoic acid [extracellular space] -> 6 Phenylhexanoic acid [periplasm]

25. 8 Phenyloctanoic acid transport via diffusion  extracellular to periplasm
   8 Phenyloctanoic acid [extracellular space] -> 8 Phenyloctanoic acid [periplasm]

26. 5 Phenylvaleric acid transport via diffusion  extracellular to periplasm
   5 phenylvaleric acid [extracellular space] -> 5 phenylvaleric acid [periplasm]

27. Pentanoate transport via diffusion (extracellular to periplasm)
   Pentanoate [extracellular space] <-> Pentanoate [periplasm]

28. P xylene  outer membrane porin transport
   P-methyltoluene [extracellular space] <-> P-methyltoluene [periplasm]

29. R 3 Hydroxyphenyl acid transport diffusion C50  extracellularperiplasm
   3 Hydroxy 5 phenylpentanoic acic [periplasm] <-> 3 Hydroxy 5 phenylpentanoic acic [extracellular space]

30. R 3 Hydroxyphenyl acid transport diffusion C60  extracellularperiplasm
   3 Hydroxy 6 phenylhexanoic acid [periplasm] <-> 3 Hydroxy 6 phenylhexanoic acid [extracellular space]

31. R 3 Hydroxyphenyl acid transport diffusion C70  extracellularperiplasm
   3 Hydroxy 7 phenylheptanoic acid [periplasm] <-> 3 Hydroxy 7 phenylheptanoic acid [extracellular space]

32. R 3 Hydroxyphenyl acid transport diffusion C80  extracellularperiplasm
   3 Hydroxy 8 phenyloctanoic acid [periplasm] <-> 3 Hydroxy 8 phenyloctanoic acid [extracellular space]

33. Salmochelin S4 Fe III transport via ton system extracellular
   H+ [periplasm] + Salmochelin-S4-Fe-III [extracellular space] -> H+ [cytosol] + Salmochelin-S4-Fe-III [periplasm]
   Genes: k141_61_44

34. Siroheme ton dependend transport system  extracellular to periplasm
   H+ [periplasm] + Siroheme [extracellular space] -> H+ [cytosol] + Siroheme [periplasm]
   Genes: k141_39_155

35. Trinitrotoluene transport via diffusion  extracellular to periplasm  irreversible
   2 4 6 Trinitrotoluene [extracellular space] -> 2 4 6 Trinitrotoluene [periplasm]

36. Toluene  outer membrane porin transport
   Toluene [extracellular space] <-> Toluene [periplasm]

37. Tetracycline transport via TolC system
   H+ [periplasm] + Tetracycline [periplasm] -> H+ [cytosol] + Tetracycline [extracellular space]
   Genes: k141_64_169 or (k141_60_25 and k141_68_149) or (k141_56_255 and k141_60_25 and k141_68_149)

38. Novobiocin transport via diffusion (extracellular to periplasm)
   Novobiocin [extracellular space] <-> Novobiocin [periplasm]
   Genes: none (spontaneous)

39. Novobiocin transport via TolC system
   H+ [periplasm] + Novobiocin [periplasm] -> H+ [cytosol] + Novobiocin [extracellular space]
   Genes: k141_60_25 and k141_68_149

40. Protoheme transport irreversible out via diffusion (periplasm to extracellular)
   Protoheme [periplasm] -> Protoheme [extracellular space]

41. Heme ton dependend transport system  extracellular to periplasm
   H+ [periplasm] + Protoheme [extracellular space] -> H+ [cytosol] + Protoheme [periplasm]
   Genes: k141_39_155